Vitamin B2 metabolism in Arcanobacterium haemolyticum DSM 20595
Subsystem of AGORA 1.03 Arcanobacterium haemolyticum DSM 20595, a genome-scale metabolic model of Arcanobacterium haemolyticum DSM 20595. It holds 7 reactions and 8 genes.

reaction | equation | compartment | EC | gene rule | PMID
FERO: Ferroxidase | 4 Fe2+ + 4 H+ + O2 => 4 Fe3+ + 2 H2O | cytosol | 1.16.3.1 | g.2746.peg.307 | -
FLVRx: flavin reductase (NAD) | H+ + NADH + Riboflavin => NAD+ + Reduced riboflavin | cytosol | 1.5.1.36, 1.5.1.41 | g.2746.peg.200 | -
GTPDPK: GTP diphosphokinase | ATP + GTP => AMP + Guanosine 3-diphosphate 5-triphosphate + H+ | cytosol | 2.7.6.5 | g.2746.peg.1090 | -
NTD5_a: 5-Nucleotidase (dTMP) | H2O + NMN => phosphate + N-Ribosylnicotinamide | cytosol | 3.1.3.35, 3.1.3.5, 3.1.3.89 | g.2746.peg.677 or g.2746.peg.364 or g.2746.peg.220 | -
RBFK: Riboflavin Kinase | ATP + Riboflavin => ADP + FMN + H+ | cytosol | 2.7.1.26 | 644284.3.peg.611 | -
FMNAT: FMN Adenylyltransferase | ATP + FMN + H+ => FAD + Diphosphate | cytosol | 2.7.7.2 | 644284.3.peg.611 | -
FMNRx: FMN reductase | FMN + H+ + NADH => Reduced FMN + NAD+ | cytosol | 1.5.1.-, 1.5.1.36, 1.5.1.39 | g.2746.peg.1202 | -